iECO26_1355 (pascalaldo/bigg_models_data): Purine and Pyrimidine Biosynthesis
Organism: an organism or community that the file does not name
25 reactions and 22 genes.
The model file names no subsystems; reactions are grouped by the subsystem or pathway that their identifiers have in BiGG, VMH, KEGG or MetaCyc, so a group may be only a fragment of its pathway.

reaction | equation | compartment | EC | gene rule | PMID
phosphoribosylaminoimidazole carboxylase (mutase rxn) | 5-amino-1-(5-phospho-D-ribosyl)imidazole-4-carboxylate <-> 5-phosphoribosyl-5-carboxyaminoimidazole | cytosol | 5.4.99.18 | ECO26_0556 | -
aspartate carbamoyltransferase | L-Aspartate + Carbamoyl phosphate -> N-Carbamoyl-L-aspartate + H+ + Phosphate | cytosol | 2.1.3.2 | (ECO26_5415 and ECO26_5416) or ECO26_5416 | -
dihydroorotase | (S)-Dihydroorotate + H2O <-> N-Carbamoyl-L-aspartate + H+ | cytosol | 3.5.2.3 | ECO26_1395 | -
CTP synthase (glutamine) | ATP + L-Glutamine + H2O + UTP -> ADP + CTP + L-Glutamate + 2 H+ + Phosphate | cytosol | 6.3.4.2 | ECO26_3850 | -
dihydoorotic acid dehydrogenase (quinone8) | (S)-Dihydroorotate + Ubiquinone-8 -> Orotate + Ubiquinol-8 | cytosol | - | ECO26_1072 | -
orotate phosphoribosyltransferase | Orotidine 5'-phosphate + Diphosphate <-> Orotate + 5-Phospho-alpha-D-ribose 1-diphosphate | cytosol | 2.4.2.10 | ECO26_4958 | -
glutamine phosphoribosyldiphosphate amidotransferase | L-Glutamine + H2O + 5-Phospho-alpha-D-ribose 1-diphosphate -> L-Glutamate + Diphosphate + 5-Phospho-beta-D-ribosylamine | cytosol | 2.4.2.14 | ECO26_3300 | -
phosphoribosylglycinamide synthase | ATP + Glycine + 5-Phospho-beta-D-ribosylamine <-> ADP + N1-(5-Phospho-D-ribosyl)glycinamide + H+ + Phosphate | cytosol | 6.3.4.13 | ECO26_5114 | -
phosphoribosylglycinamide formyltransferase | 10-Formyltetrahydrofolate + N1-(5-Phospho-D-ribosyl)glycinamide <-> N2-Formyl-N1-(5-phospho-D-ribosyl)glycinamide + H+ + 5,6,7,8-Tetrahydrofolate | cytosol | 2.1.2.2 | ECO26_3547 | -
phosphoribosylformylglycinamidine synthase | ATP + N2-Formyl-N1-(5-phospho-D-ribosyl)glycinamide + L-Glutamine + H2O -> ADP + 2-(Formamido)-N1-(5-phospho-D-ribosyl)acetamidine + L-Glutamate + H+ + Phosphate | cytosol | 6.3.5.3 | ECO26_3604 | -
phosphoribosylaminoimidazole synthase | ATP + 2-(Formamido)-N1-(5-phospho-D-ribosyl)acetamidine -> ADP + 5-amino-1-(5-phospho-D-ribosyl)imidazole + 2 H+ + Phosphate | cytosol | 6.3.3.1 | ECO26_3546 | -
phosphoribosylaminoimidazole carboxylase | 5-amino-1-(5-phospho-D-ribosyl)imidazole + ATP + Bicarbonate -> 5-phosphoribosyl-5-carboxyaminoimidazole + ADP + H+ + Phosphate | cytosol | 6.3.4.18 | ECO26_0555 | -
phosphoribosylaminoimidazolecarboxamide formyltransferase | 10-Formyltetrahydrofolate + 5-Amino-1-(5-Phospho-D-ribosyl)imidazole-4-carboxamide <-> 5-Formamido-1-(5-phospho-D-ribosyl)imidazole-4-carboxamide + 5,6,7,8-Tetrahydrofolate | cytosol | 2.1.2.3 | ECO26_5115 | -
IMP cyclohydrolase | H2O + IMP <-> 5-Formamido-1-(5-phospho-D-ribosyl)imidazole-4-carboxamide | cytosol | 2.1.2.3, 3.5.4.10 | ECO26_5115 | -
GAR transformylase-T | ATP + Formate + N1-(5-Phospho-D-ribosyl)glycinamide -> ADP + N2-Formyl-N1-(5-phospho-D-ribosyl)glycinamide + H+ + Phosphate | cytosol | 2.1.2, 2.1.2.- | ECO26_2687 | -
dihydroorotic acid (menaquinone-8) | (S)-Dihydroorotate + Menaquinone 8 -> Menaquinol 8 + Orotate | cytosol | - | ECO26_1072 | -
orotidine-5'-phosphate decarboxylase | H+ + Orotidine 5'-phosphate -> CO2 + UMP | cytosol | 4.1.1.23 | ECO26_1847 | -
phosphoribosylaminoimidazolesuccinocarboxamide synthase | 5-amino-1-(5-phospho-D-ribosyl)imidazole-4-carboxylate + L-Aspartate + ATP -> (S)-2-[5-Amino-1-(5-phospho-D-ribosyl)imidazole-4-carboxamido]succinate + ADP + H+ + Phosphate | cytosol | 6.3.2.6 | ECO26_3522 | -
adenylosuccinate lyase | (S)-2-[5-Amino-1-(5-phospho-D-ribosyl)imidazole-4-carboxamido]succinate <-> 5-Amino-1-(5-Phospho-D-ribosyl)imidazole-4-carboxamide + Fumarate | cytosol | 4.3.2.2 | ECO26_1665 | -
adenylsuccinate lyase | N6-(1,2-Dicarboxyethyl)-AMP <-> AMP + Fumarate | cytosol | 4.3.2.2 | ECO26_1665 | -
Fumarate dependent DHORD | (S)-Dihydroorotate + Fumarate -> Orotate + Succinate | cytosol | 1.3.98.1 | - | -
adenylosuccinate synthase | L-Aspartate + GTP + IMP -> N6-(1,2-Dicarboxyethyl)-AMP + GDP + 2 H+ + Phosphate | cytosol | 6.3.4.4 | ECO26_5343 | -
GMP reductase | GMP + 2 H+ + Nicotinamide adenine dinucleotide phosphate - reduced -> IMP + Nicotinamide adenine dinucleotide phosphate + Ammonium | cytosol | 1.7.1.7 | ECO26_0107 | -
IMP dehydrogenase | H2O + IMP + Nicotinamide adenine dinucleotide -> H+ + Nicotinamide adenine dinucleotide - reduced + Xanthosine 5'-phosphate | cytosol | 1.1.1.205 | ECO26_3555 | -
GMP synthase | ATP + L-Glutamine + H2O + Xanthosine 5'-phosphate -> AMP + L-Glutamate + GMP + 2 H+ + Diphosphate | cytosol | 6.3.5.2 | ECO26_3554 | -

Genes: ECO26_1665, ECO26_5343, ECO26_5115, ECO26_0555, ECO26_0556, ECO26_5415, ECO26_5416, ECO26_3850, ECO26_1072, ECO26_1395, ECO26_3547, ECO26_2687, ECO26_3300, ECO26_0107, ECO26_3554, ECO26_3555, ECO26_1847, ECO26_4958, ECO26_5114, ECO26_3546, ECO26_3522, ECO26_3604